# D-Amino acid metabolism - Vibrio vulnificus YJ016
KEGG pathway vvy00470
Organism: Vibrio vulnificus YJ016 (Prokaryotes > Bacteria > other Gammaproteobacteria > Vibrio)
Derived from the reference map by orthology, which does not show that the pathway is active here.
Class: Metabolism > Metabolism of other amino acids

Reactions
  L-Arginine <=> D-Arginine (R00567, EC 5.1.1.10). Catalysed by amino-acid racemase: VVA1029.
  L-Alanine <=> D-Alanine (R00401, EC 5.1.1.1). Catalysed by alanine racemase: VV2978.
  D-Alanine => D-Alanyl-D-alanine. ATP + 2 D-Alanine <=> ADP + Orthophosphate + D-Alanyl-D-alanine (R01150, EC 6.3.2.4). Catalysed by D-alanine-D-alanine ligase: VVA0785.
  L-Glutamine <=> D-Glutamine (R00579, EC 5.1.1.10). Catalysed by amino-acid racemase: VVA1029.
  D-Glutamine => D-Glutamate. D-Glutamine + H2O <=> D-Glutamate + Ammonia (R01579, EC 3.5.1.2). Catalysed by glutaminase: VV2882.
  D-Glutamate => UDP-N-acetylmuramoyl-L-alanyl-D-glutamate. ATP + UDP-N-acetylmuramoyl-L-alanine + D-Glutamate <=> ADP + Orthophosphate + UDP-N-acetylmuramoyl-L-alanyl-D-glutamate (R02783, EC 6.3.2.9). Catalysed by UDP-N-acetylmuramoylalanine--D-glutamate ligase: VV0612.
  L-Glutamate <=> D-Glutamate (R00260, EC 5.1.1.3). Catalysed by glutamate racemase: VV0168.
  L-Serine <=> D-Serine (R00589, EC 5.1.1.10). Catalysed by amino-acid racemase: VVA1029.
  D-Serine <=> Pyruvate. D-Serine <=> Pyruvate + Ammonia (R00221, EC 4.3.1.18). Catalysed by D-serine dehydratase: VVA1146.
  L-Ornithine <=> D-Ornithine (R00672, EC 5.1.1.10). Catalysed by amino-acid racemase: VVA1029.
  D-Phenylalanine => Phenylpyruvate. D-Phenylalanine + H2O + Quinone <=> Phenylpyruvate + Ammonia + Hydroquinone (R01374, EC 1.4.5.1). Catalysed by D-amino-acid dehydrogenase: VV0781.
  L-Cysteine <=> D-Cysteine (R00903, EC 5.1.1.10). Catalysed by amino-acid racemase: VVA1029.
  LL-2,6-Diaminoheptanedioate <=> meso-2,6-Diaminoheptanedioate (R02735, EC 5.1.1.7). Catalysed by diaminopimelate epimerase: VV0087.
  meso-2,6-Diaminoheptanedioate => L-Lysine. meso-2,6-Diaminoheptanedioate <=> L-Lysine + CO2 (R00451, EC 4.1.1.20). Catalysed by diaminopimelate decarboxylase: VV0086.
  L-Lysine <=> D-Lysine (R00460, EC 5.1.1.10). Catalysed by amino-acid racemase: VVA1029.
